Path2Models BMID000000142698: Starch and sucrose metabolism
Organism: Corynebacterium ulcerans 809
20 reactions and 18 genes.
The model assigns no subsystems; reactions are grouped by the KEGG pathway of their KEGG reaction, so a group may be only a fragment of its pathway. Arrows are two-way because the pipeline did not curate directions.

reaction | equation | compartment | EC | gene rule | PMID
MNXR35757_i: alpha-D-Glucose 6-phosphate ketol-isomerase | beta-D-fructofuranose 6-phosphate(2-) <-> alpha-D-glucose 6-phosphate(2-) | intracellular | 5.3.1.9 | pgi | -
MNXR34277_i: alpha-D-Glucose 1-phosphate 1,6-phosphomutase | alpha-D-glucose 6-phosphate(2-) <-> alpha-D-glucose 1-phosphate(2-) | intracellular | 5.4.2.10, 5.4.2.2, 5.4.2.5, 5.4.2.6, 5.4.2.8 | pgm | -
MNXR37123_i: UTP:alpha-D-glucose-1-phosphate uridylyltransferase | H(+) + diphosphate(3-) + UDP-D-glucose(2-) <-> H(+) + UTP (3-) + alpha-D-glucose 1-phosphate(2-) | intracellular | 2.7.7.9 | CULC809_RS03650 | -
MNXR33815_i: ATP:alpha-D-glucose-1-phosphate adenylyltransferase | H(+) + ATP + alpha-D-glucose 1-phosphate(2-) <-> diphosphate(3-) + ADP-D-glucose | intracellular | 2.7.7.27 | glgC | -
MNXR59368_i: ADP-glucose:1,4-alpha-D-glucan 4-alpha-D-glucosyltransferase | linear maltodextrin + ADP <-> ADP-D-glucose + linear maltodextrin | intracellular | 2.4.1.21 | glgA | -
MNXR59322_i: 1,4-alpha-D-Glucan:1,4-alpha-D-glucan 6-alpha-D-(1,4-alpha-D-glucano)-transferase | linear maltodextrin <-> starch | intracellular | 2.4.1.18 | glgB | -
MNXR14946_i: 1,4-alpha-D-Glucan glucanohydrolase | starch <-> starch + H2O | intracellular | 3.2.1.1 | CULC809_RS00325 | -
MNXR59323_i: 1,4-alpha-D-Glucan:orthophosphate alpha-D-glucosyltransferase | linear maltodextrin + alpha-D-glucose 1-phosphate(2-) <-> starch + phosphate | intracellular | 2.4.1.1 | CULC809_RS07440 | -
MNXR61295_i: R09995 | alpha,alpha-trehalose <-> starch | intracellular | - | glgX | -
MNXR59801_i: 1,4-alpha-D-Glucan:1,4-alpha-D-glucan 4-alpha-D-glycosyltransferase | maltose <-> D-glucopyranose + linear maltodextrin | intracellular | 2.4.1.25 | malQ | -
MNXR61294_i: alpha-maltose 1-phosphate:(1->4)-alpha-D-glucan 4-alpha-D-maltosyltransferase | linear maltodextrin + phosphate <-> alpha-maltose 1-phosphate + linear maltodextrin | intracellular | 2.4.99.16 | CULC809_RS04625 | -
MNXR14890_i: ATP:alpha-D-glucose 6-phosphotransferase | H(+) + alpha-D-glucose 6-phosphate(2-) + ADP <-> ATP + alpha-D-glucose | intracellular | 2.7.1.1, 2.7.1.2 | CULC809_RS07780 or CULC809_RS10980 or ppgK | -
MNXR11052_i: sucrose alpha-glucohydrolase | sucrose + H2O <-> beta-D-fructofuranose + alpha-D-glucose | intracellular | 3.2.1.20, 3.2.1.21, 3.2.1.22, 3.2.1.26, 3.2.1.48 | CULC809_RS04265 | -
MNXR14508_i: maltose glucohydrolase | maltose + H2O <-> 2 alpha-D-glucose | intracellular | 3.2.1.20 | malQ | -
MNXR14892_i: alpha-D-Glucose 6-phosphate phosphohydrolase | H2O + alpha-D-glucose 6-phosphate(2-) <-> phosphate + alpha-D-glucose | intracellular | 3.1.3.9 | ppgK or CULC809_RS07780 or CULC809_RS10980 | -
MNXR57585_i: Sucrose 6-phosphate fructohydrolase | H2O + Sucrose 6-phosphate <-> beta-D-fructofuranose + alpha-D-glucose 6-phosphate(2-) | intracellular | 3.2.1.26, 3.2.1.- | CULC809_RS04265 | -
MNXR59394_i: UDPglucose:D-glucose-6-phosphate 1-alpha-D-glucosyltransferase | H(+) + UDP + alpha,alpha-trehalose 6-phosphate(2-) <-> alpha-D-glucose 6-phosphate(2-) + UDP-D-glucose(2-) | intracellular | 2.4.1.15 | CULC809_RS09405 | -
MNXR24865_i: UDP-glucose:NAD+ 6-oxidoreductase | H2O + UDP-D-glucose(2-) + 2 NAD(+) <-> 3 H(+) + 2 NADH(2-) + UDP-alpha-D-glucuronate(3-) | intracellular | 1.1.1.22 | CULC809_RS10285 | -
MNXR5121_i: Trehalose-6-phosphate phosphohydrolase | H2O + alpha,alpha-trehalose 6-phosphate(2-) <-> alpha,alpha-trehalose + phosphate | intracellular | 3.1.3.12 | otsB | -
MNXR3648_i: Maltose alpha-D-glucosylmutase | alpha,alpha-trehalose <-> maltose | intracellular | 5.4.99.16, 5.4.99.6 | CULC809_RS00325 | -

Genes: pgi, pgm, CULC809_RS07780, CULC809_RS10980, ppgK, CULC809_RS03650, CULC809_RS10285, CULC809_RS04265, CULC809_RS09405, glgC, glgB, otsB, CULC809_RS00325, CULC809_RS07440, malQ, glgA, CULC809_RS04625, glgX